One subsystem of AGORA2 Escherichia coli O104 H4 str 11 02092, a genome-scale metabolic model of Escherichia coli O104 H4 str 11 02092, version 2.01: 3 reactions and 5 genes.

reaction | equation | compartment | EC | gene rule | PMID
Se-Adenosylselenohomocysteine Hydrolase | H2O + Se-Adenosylselenohomocysteine => Adenosine + Selenohomocysteine | cytosol | 3.3.1.1 | WP_001007142.1 | -
Selenate Adenylyltransferase | ATP + H+ + selenate => Adenylylselenate + Diphosphate | cytosol | 2.7.7.4 | WP_000184775.1 | -
Selenophosphate Synthase | ATP + H2O + Selenide => AMP + phosphate + Selenophosphate | cytosol | 2.7.9.3 | BAE64_RS08940 or (WP_001351355.1 or WP_000371928.1) | -

Genes: WP_001007142.1, WP_000184775.1, BAE64_RS08940, WP_001351355.1, WP_000371928.1

Subsystem: Selenoamino acid metabolism